AGORA2 Escherichia coli P0304816 13: Glycerophospholipid metabolism (part 2 of 2)
Organism: Escherichia coli P0304816 13
190 reactions and 28 genes.

- CDP-1,2-dianteisoheptadecanoylglycerol (14-methyl-hexadecanoyl, anteiso-C17) + Glycerol 3-phosphate => CMP + H+ + Phosphatidylglycerophosphate (14-methyl-hexadecanoyl, anteiso-C17) in the cytosol. anteisoheptadecanoyl-CDPdiacylglycerolsn-glycerol-3-phosphate 3-phosphatidyltransferase (EC 2.7.8.5), encoded by ECP030481613_RS14975 or ECP030481613_RS14270.
- H2O + Phosphatidylglycerophosphate (14-methyl-hexadecanoyl, anteiso-C17) => Phosphatidylglycerol (14-methyl-hexadecanoyl, anteiso-C17) + phosphate in the cytosol. anteisoheptadecanoyl-Phosphatidylglycerophosphate phosphohydrolase (EC 3.1.3.27), encoded by ECP030481613_RS0124055 or ECP030481613_RS17405.
- CDP-1,2-dianteisoheptadecanoylglycerol (14-methyl-hexadecanoyl, anteiso-C17) + L-serine => CMP + H+ + Phosphatidylserine (14-methyl-hexadecanoyl, anteiso-C17) in the cytosol. anteisoheptadecanoyl-CDPdiacylglycerol-serine O-phosphatidyltransferase (EC 2.7.8.8), encoded by ECP030481613_RS11235.
- H+ + Phosphatidylserine (14-methyl-hexadecanoyl, anteiso-C17) => CO2 + Phosphatidylethanolamine (14-methyl-hexadecanoyl, anteiso-C17) in the cytosol. anteisoheptadecanoyl-phosphatidylserine decarboxylase (EC 4.1.1.65), encoded by ECP030481613_RS03130.
- Glycerol 3-phosphate + H+ + fa1coa,Iso-C14:0 CoA Isotetradecanoyl-CoA => 1-isotetradecanoyl-sn-glycerol 3-phosphate (12-methyl-tridecanoyl, iso-C14) + CoA in the cytosol. isotetradecanoyl-glycerol-3-phosphate O-acyltransferase (EC 2.3.1.15), encoded by ECP030481613_RS03660 or (ECP030481613_RS18245 and ECP030481613_RS08610).
- 1-isotetradecanoyl-sn-glycerol 3-phosphate (12-methyl-tridecanoyl, iso-C14) + fa1coa,Iso-C14:0 CoA Isotetradecanoyl-CoA => CoA + H+ + 1,2-diisotetradecanoyl-sn-glycerol 3-phosphate (12-methyl-tridecanoyl, iso-C14) in the cytosol. isotetradecanoyl-1-acylglycerol-3-phosphate O-acyltransferase (EC 2.3.1.51), encoded by ECP030481613_RS08785.
- CTP + H+ + 1,2-diisotetradecanoyl-sn-glycerol 3-phosphate (12-methyl-tridecanoyl, iso-C14) => CDP-1,2-diisotetradecanoylglycerol (12-methyl-tridecanoyl, iso-C14) + Diphosphate in the cytosol. isotetradecanoyl-phosphatidate cytidylyltransferase (EC 2.7.7.41), encoded by ECP030481613_RS23155 or ECP030481613_RS14980.
- CDP-1,2-diisotetradecanoylglycerol (12-methyl-tridecanoyl, iso-C14) + Glycerol 3-phosphate => CMP + H+ + Phosphatidylglycerophosphate (12-methyltridecanoyl, iso-C14) in the cytosol. isotetradecanoyl-CDPdiacylglycerolsn-glycerol-3-phosphate 3-phosphatidyltransferase (EC 2.7.8.5), encoded by ECP030481613_RS14975 or ECP030481613_RS14270.
- H2O + Phosphatidylglycerophosphate (12-methyltridecanoyl, iso-C14) => Phosphatidylglycerol (12-methyltridecanoyl, iso-C14) + phosphate in the cytosol. isotetradecanoyl-Phosphatidylglycerophosphate phosphohydrolase (EC 3.1.3.27), encoded by ECP030481613_RS0124055 or ECP030481613_RS17405.
- CDP-1,2-diisotetradecanoylglycerol (12-methyl-tridecanoyl, iso-C14) + L-serine => CMP + H+ + Phosphatidylserine (12-methyl-tridecanoyl, iso-C14) in the cytosol. isotetradecanoyl-CDPdiacylglycerol-serine O-phosphatidyltransferase (EC 2.7.8.8), encoded by ECP030481613_RS11235.
- H+ + Phosphatidylserine (12-methyl-tridecanoyl, iso-C14) => CO2 + Phosphatidylethanolamine (12-methyl-tridecanoyl, iso-C14) in the cytosol. isotetradecanoyl-phosphatidylserine decarboxylase (EC 4.1.1.65), encoded by ECP030481613_RS03130.
- Glycerol 3-phosphate + H+ + fa3coa,Iso-C15:0 CoA Isopentadecanoyl-CoA => 1-isopentadecanoyl-sn-glycerol 3-phosphate (13-methyl-tetradecanoyl, iso-C15) + CoA in the cytosol. isopentadecanoyl-glycerol-3-phosphate O-acyltransferase (EC 2.3.1.15), encoded by ECP030481613_RS03660 or (ECP030481613_RS08610 and ECP030481613_RS18245).
- 1-isopentadecanoyl-sn-glycerol 3-phosphate (13-methyl-tetradecanoyl, iso-C15) + fa3coa,Iso-C15:0 CoA Isopentadecanoyl-CoA => CoA + H+ + 1,2-diisopentadecanoyl-sn-glycerol 3-phosphate (13-methyl-tetradecanoyl, iso-C15) in the cytosol. isopentadecanoyl-1-acylglycerol-3-phosphate O-acyltransferase (EC 2.3.1.51), encoded by ECP030481613_RS08785.
- CTP + H+ + 1,2-diisopentadecanoyl-sn-glycerol 3-phosphate (13-methyl-tetradecanoyl, iso-C15) => CDP-1,2-diisopentadecanoylglycerol (13-methyl-tetradecanoyl, iso-C15) + Diphosphate in the cytosol. isopentadecanoyl-phosphatidate cytidylyltransferase (EC 2.7.7.41), encoded by ECP030481613_RS14980 or ECP030481613_RS23155.
- CDP-1,2-diisopentadecanoylglycerol (13-methyl-tetradecanoyl, iso-C15) + Glycerol 3-phosphate => CMP + H+ + Phosphatidylglycerophosphate (13-methyltetradecanoyl, iso-C15) in the cytosol. isopentadecanoyl-CDPdiacylglycerolsn-glycerol-3-phosphate 3-phosphatidyltransferase (EC 2.7.8.5), encoded by ECP030481613_RS14975 or ECP030481613_RS14270.
- H2O + Phosphatidylglycerophosphate (13-methyltetradecanoyl, iso-C15) => Phosphatidylglycerol (13-methyltetradecanoyl, iso-C15) + phosphate in the cytosol. isopentadecanoyl-Phosphatidylglycerophosphate phosphohydrolase (EC 3.1.3.27), encoded by ECP030481613_RS0124055 or ECP030481613_RS17405.
- CDP-1,2-diisopentadecanoylglycerol (13-methyl-tetradecanoyl, iso-C15) + L-serine => CMP + H+ + Phosphatidylserine (13-methyl-tetradecanoyl, iso-C15) in the cytosol. isopentadecanoyl-CDPdiacylglycerol-serine O-phosphatidyltransferase (EC 2.7.8.8), encoded by ECP030481613_RS11235.
- H+ + Phosphatidylserine (13-methyl-tetradecanoyl, iso-C15) => CO2 + Phosphatidylethanolamine (13-methyl-tetradecanoyl, iso-C15) in the cytosol. isopentadecanoyl-phosphatidylserine decarboxylase (EC 4.1.1.65), encoded by ECP030481613_RS03130.
- Glycerol 3-phosphate + H+ + fa6coa,Iso-C16:0 CoA Isohexadecanoyl-CoA => 1-isohexadecanoyl-sn-glycerol 3-phosphate (14-methyl-pentadecanoyl, iso-C16) + CoA in the cytosol. isohexadecanoyl-glycerol-3-phosphate O-acyltransferase (EC 2.3.1.15), encoded by ECP030481613_RS03660 or (ECP030481613_RS08610 and ECP030481613_RS18245).
- 1-isohexadecanoyl-sn-glycerol 3-phosphate (14-methyl-pentadecanoyl, iso-C16) + fa6coa,Iso-C16:0 CoA Isohexadecanoyl-CoA => CoA + H+ + 1,2-diisohexadecanoyl-sn-glycerol 3-phosphate (14-methyl-pentadecanoyl, iso-C16) in the cytosol. isohexadecanoyl-1-acylglycerol-3-phosphate O-acyltransferase (EC 2.3.1.51), encoded by ECP030481613_RS08785.
- CTP + H+ + 1,2-diisohexadecanoyl-sn-glycerol 3-phosphate (14-methyl-pentadecanoyl, iso-C16) => CDP-1,2-diisohexadecanoylglycerol (14-methyl-pentadecanoyl, iso-C16) + Diphosphate in the cytosol. isohexadecanoyl-phosphatidate cytidylyltransferase (EC 2.7.7.41), encoded by ECP030481613_RS14980 or ECP030481613_RS23155.
- CDP-1,2-diisohexadecanoylglycerol (14-methyl-pentadecanoyl, iso-C16) + Glycerol 3-phosphate => CMP + H+ + Phosphatidylglycerophosphate (14-methylpentadecanoyl, iso-C16) in the cytosol. isohexadecanoyl-CDPdiacylglycerolsn-glycerol-3-phosphate 3-phosphatidyltransferase (EC 2.7.8.5), encoded by ECP030481613_RS14270 or ECP030481613_RS14975.
- H2O + Phosphatidylglycerophosphate (14-methylpentadecanoyl, iso-C16) => Phosphatidylglycerol (14-methylpentadecanoyl, iso-C16) + phosphate in the cytosol. isohexadecanoyl-Phosphatidylglycerophosphate phosphohydrolase (EC 3.1.3.27), encoded by ECP030481613_RS0124055 or ECP030481613_RS17405.
- CDP-1,2-diisohexadecanoylglycerol (14-methyl-pentadecanoyl, iso-C16) + L-serine => CMP + H+ + Phosphatidylserine (14-methyl-pentadecanoyl, iso-C16) in the cytosol. isohexadecanoyl-CDPdiacylglycerol-serine O-phosphatidyltransferase (EC 2.7.8.8), encoded by ECP030481613_RS11235.
- H+ + Phosphatidylserine (14-methyl-pentadecanoyl, iso-C16) => CO2 + Phosphatidylethanolamine (14-methyl-pentadecanoyl, iso-C16) in the cytosol. isohexadecanoyl-phosphatidylserine decarboxylase (EC 4.1.1.65), encoded by ECP030481613_RS03130.
- Glycerol 3-phosphate + fa11coa, Iso-C17:0 CoA Isoheptadecanoyl-CoA => 1-isoheptadecanoyl-sn-glycerol 3-phosphate (15-methyl-hexadecanoyl, iso-C17) + CoA in the cytosol. isoheptadecanoyl-glycerol-3-phosphate O-acyltransferase (EC 2.3.1.15), encoded by ECP030481613_RS03660 or (ECP030481613_RS18245 and ECP030481613_RS08610).
- 1-isoheptadecanoyl-sn-glycerol 3-phosphate (15-methyl-hexadecanoyl, iso-C17) + fa11coa, Iso-C17:0 CoA Isoheptadecanoyl-CoA => CoA + 1,2-diisoheptadecanoyl-sn-glycerol 3-phosphate (15-methyl-hexadecanoyl, iso-C17) in the cytosol. isoheptadecanoyl-1-acylglycerol-3-phosphate O-acyltransferase (EC 2.3.1.51), encoded by ECP030481613_RS08785.
- CTP + H+ + 1,2-diisoheptadecanoyl-sn-glycerol 3-phosphate (15-methyl-hexadecanoyl, iso-C17) => CDP-1,2-diisoheptadecanoylglycerol (15-methyl-hexadecanoyl, iso-C17) + Diphosphate in the cytosol. isoheptadecanoyl-phosphatidate cytidylyltransferase (EC 2.7.7.41), encoded by ECP030481613_RS23155 or ECP030481613_RS14980.
- CDP-1,2-diisoheptadecanoylglycerol (15-methyl-hexadecanoyl, iso-C17) + Glycerol 3-phosphate => CMP + H+ + Phosphatidylglycerophosphate (15-methyl-hexadecanoyl, iso-C17) in the cytosol. isoheptadecanoyl-CDPdiacylglycerolsn-glycerol-3-phosphate 3-phosphatidyltransferase (EC 2.7.8.5), encoded by ECP030481613_RS14270 or ECP030481613_RS14975.
- H2O + Phosphatidylglycerophosphate (15-methyl-hexadecanoyl, iso-C17) => Phosphatidylglycerol (15-methyl-hexadecanoyl, iso-C17) + phosphate in the cytosol. isoheptadecanoyl-Phosphatidylglycerophosphate phosphohydrolase (EC 3.1.3.27), encoded by ECP030481613_RS0124055 or ECP030481613_RS17405.
- CDP-1,2-diisoheptadecanoylglycerol (15-methyl-hexadecanoyl, iso-C17) + L-serine => CMP + H+ + Phosphatidylserine (15-methyl-hexadecanoyl, iso-C17) in the cytosol. isoheptadecanoyl-CDPdiacylglycerol-serine O-phosphatidyltransferase (EC 2.7.8.8), encoded by ECP030481613_RS11235.
- H+ + Phosphatidylserine (15-methyl-hexadecanoyl, iso-C17) => CO2 + Phosphatidylethanolamine (15-methyl-hexadecanoyl, iso-C17) in the cytosol. isoheptadecanoyl-phosphatidylserine decarboxylase (EC 4.1.1.65), encoded by ECP030481613_RS03130.
- Glycerol 3-phosphate + NAD+ <=> Dihydroxyacetone phosphate + H+ + NADH in the cytosol. Glycerol-3-Phosphate Dehydrogenase (NAD) (EC 1.1.1.94), encoded by ECP030481613_RS05995.
- Dihydroxyacetone phosphate + H2O => glycerone + phosphate in the cytosol. Alkaline Phosphatase (EC 3.1.3.1), encoded by ECP030481613_RS22195.
- Glycerol 3-phosphate + NADP+ => Dihydroxyacetone phosphate + H+ + NADPH in the cytosol. glycerol-3-phosphate dehydrogenase (NADP) (EC 1.1.1.94), encoded by ECP030481613_RS05995.
- Glycerol 3-phosphate + Ubiquinone-8 => Dihydroxyacetone phosphate + Ubiquinol-8 in the cytosol. glycerol-3-phosphate dehydrogenase (ubiquinone-8) (EC 1.1.99.5), encoded by ECP030481613_RS07075 or (ECP030481613_RS12800 and ECP030481613_RS12795).
- Glycerol 3-phosphate + Menaquinone 8 => Dihydroxyacetone phosphate + Menaquinol 8 in the cytosol. glycerol-3-phosphate dehydrogenase (menaquinone-8) (EC 1.1.99.5), encoded by ECP030481613_RS07075 or (ECP030481613_RS12800 and ECP030481613_RS12795).
- 2-Demethylmenaquinone 8 + Glycerol 3-phosphate => 2-Demethylmenaquinol 8 + Dihydroxyacetone phosphate in the cytosol. glycerol-3-phosphate dehydrogenase (demethylmenaquinone-8) (EC 1.1.99.5), encoded by ECP030481613_RS07075 or (ECP030481613_RS12795 and ECP030481613_RS12800).
- FAD + Glycerol 3-phosphate => Dihydroxyacetone phosphate + FADH2 in the cytosol. glycerol 3 phosphate dehydrogenase FAD irreversible, encoded by ECP030481613_RS12795 or ECP030481613_RS07075 or ECP030481613_RS12800.
- CDP-1,2-ditetradecanoylglycerol + L-serine => CMP + H+ + phosphatidylserine (ditetradecanoyl, n-C14:0) in the cytosol. Phosphatidylserine syntase (n-C14:0) (EC 2.7.8.8), encoded by ECP030481613_RS11235.
- H+ + phosphatidylserine (ditetradecanoyl, n-C14:0) => CO2 + phosphatidylethanolamine (ditetradecanoyl, n-C14:0) in the cytosol. Phosphatidylserine decarboxylase (n-C14:0) (EC 4.1.1.65), encoded by ECP030481613_RS03130.
- ATP + CoA + Pimelate => AMP + Pimeloyl-CoA + Diphosphate in the cytosol. 6-carboxyhexanoate-CoA ligase (EC 6.2.1.14), no gene assigned.
- 1,2-Diacyl-sn-glycerol (didodecanoyl, n-C12:0) + ATP => ADP + H+ + 1,2-didodecanoyl-sn-glycerol 3-phosphate in the cytosol. diacylglycerol kinase (n-C12:0) (EC 2.7.1.107), encoded by ECP030481613_RS03655.
- 1,2-Diacyl-sn-glycerol (ditetradecanoyl, n-C14:0) + ATP => ADP + H+ + 1,2-ditetradecanoyl-sn-glycerol 3-phosphate in the cytosol. diacylglycerol kinase (n-C14:0) (EC 2.7.1.107), encoded by ECP030481613_RS03655.
- 1,2-Diacyl-sn-glycerol (ditetradec-7-enoyl, n-C14:1) + ATP => ADP + H+ + 1,2-ditetradec-7-enoyl-sn-glycerol 3-phosphate in the cytosol. diacylglycerol kinase (n-C14:1) (EC 2.7.1.107), encoded by ECP030481613_RS03655.
- 1,2-Diacyl-sn-glycerol (dihexadecanoyl, n-C16:0) + ATP => ADP + H+ + 1,2-dihexadecanoyl-sn-glycerol 3-phosphate in the cytosol. diacylglycerol kinase (n-C16:0) (EC 2.7.1.107), encoded by ECP030481613_RS03655.
- 1,2-Diacyl-sn-glycerol (dihexadec-9-enoyl, n-C16:1) + ATP => ADP + H+ + 1,2-dihexadec-9-enoyl-sn-glycerol 3-phosphate in the cytosol. diacylglycerol kinase (n-C16:1) (EC 2.7.1.107), encoded by ECP030481613_RS03655.
- 1,2-Diacyl-sn-glycerol (dioctadecanoyl, n-C18:0) + ATP => ADP + H+ + 1,2-dioctadecanoyl-sn-glycerol 3-phosphate in the cytosol. diacylglycerol kinase (n-C18:0) (EC 2.7.1.107), encoded by ECP030481613_RS03655.
- 1,2-Diacyl-sn-glycerol (dioctadec-11-enoyl, n-C18:1) + ATP => ADP + H+ + 1,2-dioctadec-11-enoyl-sn-glycerol 3-phosphate in the cytosol. diacylglycerol kinase (n-C18:1) (EC 2.7.1.107), encoded by ECP030481613_RS03655.
- sn-Glycero-3-phosphocholine + H2O => Choline + Glycerol 3-phosphate + H+ in the cytosol. Glycerophosphodiester Phosphodiesterase (Glycerophosphocholine) (EC 3.1.4.2, 3.1.4.46), encoded by ECP030481613_RS06965 or ECP030481613_RS12810.
- 1,2-Dianteisoheptadecanoyl-sn-glycerol + ATP => ADP + H+ + 1,2-dianteisoheptadecanoyl-sn-glycerol 3-phosphate (14-methyl-hexadecanoyl, anteiso-C17) in the cytosol. anteisoheptadecanoyl-Diacylglycerol kinase (EC 2.7.1.107), encoded by ECP030481613_RS03655.
- 1,2-Dianteisopentadecanoyl-sn-glycerol + ATP => ADP + H+ + 1,2-dianteisopentadecanoyl-sn-glycerol 3-phosphate (12-methyl-tetradecanoyl, anteiso-C15) in the cytosol. anteisopentadecanoyl-Diacylglycerol kinase (EC 2.7.1.107), encoded by ECP030481613_RS03655.
- 1,2-Diisoheptadecanoyl-sn-glycerol + ATP => ADP + H+ + 1,2-diisoheptadecanoyl-sn-glycerol 3-phosphate (15-methyl-hexadecanoyl, iso-C17) in the cytosol. isoheptadecanoyl-Diacylglycerol kinase (EC 2.7.1.107), encoded by ECP030481613_RS03655.
- 1,2-Diisohexadecanoyl-sn-glycerol + ATP => ADP + H+ + 1,2-diisohexadecanoyl-sn-glycerol 3-phosphate (14-methyl-pentadecanoyl, iso-C16) in the cytosol. isohexadecanoyl-Diacylglycerol kinase (EC 2.7.1.107), encoded by ECP030481613_RS03655.
- 1,2-Diisopentadecanoyl-sn-glycerol + ATP => ADP + H+ + 1,2-diisopentadecanoyl-sn-glycerol 3-phosphate (13-methyl-tetradecanoyl, iso-C15) in the cytosol. isopentadecanoyl-Diacylglycerol kinase (EC 2.7.1.107), encoded by ECP030481613_RS03655.
- 1,2-Diisotetradecanoyl-sn-glycerol + ATP => ADP + H+ + 1,2-diisotetradecanoyl-sn-glycerol 3-phosphate (12-methyl-tridecanoyl, iso-C14) in the cytosol. isotetradecanoyl-Diacylglycerol kinase (EC 2.7.1.107), encoded by ECP030481613_RS03655.
- 1-Acyl-sn-glycero-3-phosphoethanolamine (n-C12:0) + H2O => laurate + sn-Glycero-3-phosphoethanolamine + H+ in the cytosol. Lysophospholipase L1 (2-acylglycerophosphoethanolamine, n-C12:0) (EC 3.1.1.5), encoded by ECP030481613_RS04700.
- sn-Glycero-3-phosphoethanolamine + H2O => Ethanolamine + Glycerol 3-phosphate + H+ in the cytosol. Glycerophosphodiester phosphodiesterase (Glycerophosphoethanolamine) (EC 3.1.4.46), encoded by ECP030481613_RS06965 or ECP030481613_RS12810.
- 1-Acyl-sn-glycero-3-phosphoethanolamine (n-C14:0) + H2O => sn-Glycero-3-phosphoethanolamine + H+ + tetradecanoate (n-C14:0) in the cytosol. Lysophospholipase L1 (2-acylglycerophosphoethanolamine, n-C14:0) (EC 3.1.1.5), encoded by ECP030481613_RS04700.
- 1-Acyl-sn-glycero-3-phosphoethanolamine (n-C14:1) + H2O => sn-Glycero-3-phosphoethanolamine + H+ + tetradecenoate (n-C14:1) in the cytosol. Lysophospholipase L1 (2-acylglycerophosphoethanolamine, n-C14:1) (EC 3.1.1.5), encoded by ECP030481613_RS04700.
- 1-Acyl-sn-glycero-3-phosphoethanolamine (n-C16:0) + H2O => sn-Glycero-3-phosphoethanolamine + H+ + Hexadecanoate (n-C16:0) in the cytosol. Lysophospholipase L1 (2-acylglycerophosphoethanolamine, n-C16:0) (EC 3.1.1.5), encoded by ECP030481613_RS04700.
- 1-Acyl-sn-glycero-3-phosphoethanolamine (n-C16:1) + H2O => sn-Glycero-3-phosphoethanolamine + H+ + Hexadecenoate (n-C16:1) in the cytosol. Lysophospholipase L1 (2-acylglycerophosphoethanolamine, n-C16:1) (EC 3.1.1.5), encoded by ECP030481613_RS04700.
- 1-Acyl-sn-glycero-3-phosphoethanolamine (n-C18:0) + H2O => sn-Glycero-3-phosphoethanolamine + H+ + octadecanoate (n-C18:0) in the cytosol. Lysophospholipase L1 (2-acylglycerophosphoethanolamine, n-C18:0) (EC 3.1.1.5), encoded by ECP030481613_RS04700.
- 1-Acyl-sn-glycero-3-phosphoethanolamine (n-C18:1) + H2O => sn-Glycero-3-phosphoethanolamine + H+ + octadecenoate (n-C18:1) in the cytosol. Lysophospholipase L1 (2-acylglycerophosphoethanolamine, n-C18:1) (EC 3.1.1.5), encoded by ECP030481613_RS04700.
- 1-Acyl-sn-glycero-3-phosphoglycerol (n-C12:0) + H2O => laurate + Glycerophosphoglycerol + H+ in the cytosol. Lysophospholipase L1 (2-acylglycerophosphoglycerol, n-C12:0) (EC 3.1.1.5), encoded by ECP030481613_RS04700.
- Glycerophosphoglycerol + H2O => Glycerol 3-phosphate + Glycerol + H+ in the cytosol. Glycerophosphodiester phosphodiesterase (Glycerophosphoglycerol) (EC 3.1.4.46), encoded by ECP030481613_RS06965 or ECP030481613_RS12810.
- 1-Acyl-sn-glycero-3-phosphoglycerol (n-C14:0) + H2O => Glycerophosphoglycerol + H+ + tetradecanoate (n-C14:0) in the cytosol. Lysophospholipase L1 (2-acylglycerophosphoglycerol, n-C14:0) (EC 3.1.1.5), encoded by ECP030481613_RS04700.
- 1-Acyl-sn-glycero-3-phosphoglycerol (n-C14:1) + H2O => Glycerophosphoglycerol + H+ + tetradecenoate (n-C14:1) in the cytosol. Lysophospholipase L1 (2-acylglycerophosphoglycerol, n-C14:1) (EC 3.1.1.5), encoded by ECP030481613_RS04700.
- 1-Acyl-sn-glycero-3-phosphoglycerol (n-C16:0) + H2O => Glycerophosphoglycerol + H+ + Hexadecanoate (n-C16:0) in the cytosol. Lysophospholipase L1 (2-acylglycerophosphoglycerol, n-C16:0) (EC 3.1.1.5), encoded by ECP030481613_RS04700.
- 1-Acyl-sn-glycero-3-phosphoglycerol (n-C16:1) + H2O => Glycerophosphoglycerol + H+ + Hexadecenoate (n-C16:1) in the cytosol. Lysophospholipase L1 (2-acylglycerophosphoglycerol, n-C16:1) (EC 3.1.1.5), encoded by ECP030481613_RS04700.
- 1-Acyl-sn-glycero-3-phosphoglycerol (n-C18:0) + H2O => Glycerophosphoglycerol + H+ + octadecanoate (n-C18:0) in the cytosol. Lysophospholipase L1 (2-acylglycerophosphoglycerol, n-C18:0) (EC 3.1.1.5), encoded by ECP030481613_RS04700.
- 1-Acyl-sn-glycero-3-phosphoglycerol (n-C18:1) + H2O => Glycerophosphoglycerol + H+ + octadecenoate (n-C18:1) in the cytosol. Lysophospholipase L1 (2-acylglycerophosphoglycerol, n-C18:1) (EC 3.1.1.5), encoded by ECP030481613_RS04700.
- 2-dodecanoyl-sn-glycerol 3-phosphate + H2O => laurate + Glycerol 3-phosphate + 2 H+ in the cytosol. Lysophospholipase L2 (2-acylglycerophosphotidate, n-C12:0) (EC 3.1.1.5), encoded by ECP030481613_RS04700.
- 2-tetradecanoyl-sn-glycerol 3-phosphate + H2O => Glycerol 3-phosphate + 2 H+ + tetradecanoate (n-C14:0) in the cytosol. Lysophospholipase L2 (2-acylglycerophosphotidate, n-C14:0) (EC 3.1.1.5), encoded by ECP030481613_RS04700.
- 2-tetradec-7-enoyl-sn-glycerol 3-phosphate + H2O => Glycerol 3-phosphate + 2 H+ + tetradecenoate (n-C14:1) in the cytosol. Lysophospholipase L2 (2-acylglycerophosphotidate, n-C14:1) (EC 3.1.1.5), encoded by ECP030481613_RS04700.
- 2-hexadecanoyl-sn-glycerol 3-phosphate + H2O => Glycerol 3-phosphate + 2 H+ + Hexadecanoate (n-C16:0) in the cytosol. Lysophospholipase L2 (2-acylglycerophosphotidate, n-C16:0) (EC 3.1.1.5), encoded by ECP030481613_RS04700.
- 2-hexadec-9-enoyl-sn-glycerol 3-phosphate + H2O => Glycerol 3-phosphate + 2 H+ + Hexadecenoate (n-C16:1) in the cytosol. Lysophospholipase L2 (2-acylglycerophosphotidate, n-C16:1) (EC 3.1.1.5), encoded by ECP030481613_RS04700.
- 2-octadecanoyl-sn-glycerol 3-phosphate + H2O => Glycerol 3-phosphate + 2 H+ + octadecanoate (n-C18:0) in the cytosol. Lysophospholipase L2 (2-acylglycerophosphotidate, n-C18:0) (EC 3.1.1.5), encoded by ECP030481613_RS04700.
- 2-octadec-11-enoyl-sn-glycerol 3-phosphate + H2O => Glycerol 3-phosphate + 2 H+ + octadecenoate (n-C18:1) in the cytosol. Lysophospholipase L2 (2-acylglycerophosphotidate, n-C18:1) (EC 3.1.1.5), encoded by ECP030481613_RS04700.
- 2-Acyl-sn-glycero-3-phosphoethanolamine (n-C12:0) + H2O => laurate + sn-Glycero-3-phosphoethanolamine + H+ in the cytosol. Lysophospholipase L2 (2-acylglycerophosphoethanolamine, n-C12:0) (EC 3.1.1.5), encoded by ECP030481613_RS04700.
- 2-Acyl-sn-glycero-3-phosphoethanolamine (n-C14:0) + H2O => sn-Glycero-3-phosphoethanolamine + H+ + tetradecanoate (n-C14:0) in the cytosol. Lysophospholipase L2 (2-acylglycerophosphoethanolamine, n-C14:0) (EC 3.1.1.5), encoded by ECP030481613_RS04700.
- 2-Acyl-sn-glycero-3-phosphoethanolamine (n-C14:1) + H2O => sn-Glycero-3-phosphoethanolamine + H+ + tetradecenoate (n-C14:1) in the cytosol. Lysophospholipase L2 (2-acylglycerophosphoethanolamine, n-C14:1) (EC 3.1.1.5), encoded by ECP030481613_RS04700.
- 2-Acyl-sn-glycero-3-phosphoethanolamine (n-C16:0) + H2O => sn-Glycero-3-phosphoethanolamine + H+ + Hexadecanoate (n-C16:0) in the cytosol. Lysophospholipase L2 (2-acylglycerophosphoethanolamine, n-C16:0) (EC 3.1.1.5), encoded by ECP030481613_RS04700.
- 2-Acyl-sn-glycero-3-phosphoethanolamine (n-C16:1) + H2O => sn-Glycero-3-phosphoethanolamine + H+ + Hexadecenoate (n-C16:1) in the cytosol. Lysophospholipase L2 (2-acylglycerophosphoethanolamine, n-C16:1) (EC 3.1.1.5), encoded by ECP030481613_RS04700.
- 2-Acyl-sn-glycero-3-phosphoethanolamine (n-C18:0) + H2O => sn-Glycero-3-phosphoethanolamine + H+ + octadecanoate (n-C18:0) in the cytosol. Lysophospholipase L2 (2-acylglycerophosphoethanolamine, n-C18:0) (EC 3.1.1.5), encoded by ECP030481613_RS04700.
- 2-Acyl-sn-glycero-3-phosphoethanolamine (n-C18:1) + H2O => sn-Glycero-3-phosphoethanolamine + H+ + octadecenoate (n-C18:1) in the cytosol. Lysophospholipase L2 (2-acylglycerophosphoethanolamine, n-C18:1) (EC 3.1.1.5), encoded by ECP030481613_RS04700.
- 2-Acyl-sn-glycero-3-phosphoglycerol (n-C12:0) + H2O => laurate + Glycerophosphoglycerol + H+ in the cytosol. Lysophospholipase L2 (2-acylglycerophosphoglycerol, n-C12:0) (EC 3.1.1.5), encoded by ECP030481613_RS04700.
- 2-Acyl-sn-glycero-3-phosphoglycerol (n-C14:0) + H2O => Glycerophosphoglycerol + H+ + tetradecanoate (n-C14:0) in the cytosol. Lysophospholipase L2 (2-acylglycerophosphoglycerol, n-C14:0) (EC 3.1.1.5), encoded by ECP030481613_RS04700.
- 2-Acyl-sn-glycero-3-phosphoglycerol (n-C14:1) + H2O => Glycerophosphoglycerol + H+ + tetradecenoate (n-C14:1) in the cytosol. Lysophospholipase L2 (2-acylglycerophosphoglycerol, n-C14:1) (EC 3.1.1.5), encoded by ECP030481613_RS04700.
- 2-Acyl-sn-glycero-3-phosphoglycerol (n-C16:0) + H2O => Glycerophosphoglycerol + H+ + Hexadecanoate (n-C16:0) in the cytosol. Lysophospholipase L2 (2-acylglycerophosphoglycerol, n-C16:0) (EC 3.1.1.5), encoded by ECP030481613_RS04700.
- 2-Acyl-sn-glycero-3-phosphoglycerol (n-C16:1) + H2O => Glycerophosphoglycerol + H+ + Hexadecenoate (n-C16:1) in the cytosol. Lysophospholipase L2 (2-acylglycerophosphoglycerol, n-C16:1) (EC 3.1.1.5), encoded by ECP030481613_RS04700.
- 2-Acyl-sn-glycero-3-phosphoglycerol (n-C18:0) + H2O => Glycerophosphoglycerol + H+ + octadecanoate (n-C18:0) in the cytosol. Lysophospholipase L2 (2-acylglycerophosphoglycerol, n-C18:0) (EC 3.1.1.5), encoded by ECP030481613_RS04700.
- 2-Acyl-sn-glycero-3-phosphoglycerol (n-C18:1) + H2O => Glycerophosphoglycerol + H+ + octadecenoate (n-C18:1) in the cytosol. Lysophospholipase L2 (2-acylglycerophosphoglycerol, n-C18:1) (EC 3.1.1.5), encoded by ECP030481613_RS04700.